1504823.0 (lanl/friendlyNets): Porphyrin and chlorophyll metabolism
Organism: bacterium LF-3
19 reactions and 8 genes.
The model file names no subsystems; reactions are grouped by the subsystem or pathway that their identifiers have in BiGG, VMH, KEGG or MetaCyc, so a group may be only a fragment of its pathway.

1. Uroporphyrinogen I carboxy-lyase, EC 4.1.1.37
   UroporphyrinogenI + 4 H+ -> CoproporphyrinogenI + 4 CO2  (cytosol)
   Genes: MDA1353402.1

2. 5-aminolevulinate hydro-lyase (adding 5-aminolevulinate and cyclizing; porphobilinogen-forming), EC 4.2.1.24
   2 5-Aminolevulinate -> 2 H2O + H+ + Porphobilinogen  (cytosol)
   Genes: MDA1353099.1

3. porphobilinogen:(4-[2-carboxyethyl]-3-[carboxymethyl]pyrrol-2-yl)methyltransferase (hydrolysing), EC 2.5.1.61, 4.3.1.8
   4 Porphobilinogen + H2O -> Hydroxymethylbilane + 4 NH3  (cytosol)
   Genes: MDA1353101.1

4. Hydroxymethylbilane hydro-lyase(cyclizing), EC 4.2.1.75
   Hydroxymethylbilane -> H2O + UroporphyrinogenIII  (cytosol)

5. Uroporphyrinogen-III carboxy-lyase, EC 4.1.1.37
   4 H+ + UroporphyrinogenIII -> 4 CO2 + CoproporphyrinogenIII  (cytosol)
   Genes: MDA1353402.1

6. Coproporphyrinogen:oxygen oxidoreductase(decarboxylating), EC 1.3.3.3
   CoproporphyrinogenIII + O2 + 2 H+ -> ProtoporphyrinogenIX + 2 H2O + 2 CO2  (cytosol)
   Genes: MDA1353399.1

7. protoporphyrinogen oxidase, EC 1.3.3.4
   3 O2 + ProtoporphyrinogenIX -> 3 H2O2 + Protoporphyrin  (cytosol)

8. protoheme ferro-lyase (protoporphyrin-forming), EC 4.99.1.1
   Protoporphyrin + Fe2+ <-> Heme + 2 H+  (cytosol)
   Genes: MDA1354550.1

9. (S)-4-Amino-5-oxopentanoate 4,5-aminomutase, EC 5.4.3.8
   5-Aminolevulinate <-> L-Glutamate1-semialdehyde  (cytosol)
   Genes: MDA1353098.1

10. L-glutamate-semialdehyde: NADP+ oxidoreductase(L-glutamyl-tRNA(Glu)-forming), EC 1.2.1.70
   NADPH + H+ + L-Glutamyl-tRNA-Glu <-> NADP + L-Glutamate1-semialdehyde + tRNA-Glu  (cytosol)
   Genes: MDA1353102.1

11. L-Glutamate:tRNA(Glu) ligase (AMP-forming), EC 6.1.1.17, 6.1.1.24
   tRNA-Glu + ATP + L-Glutamate -> L-Glutamyl-tRNA-Glu + PPi + AMP + H+  (cytosol)
   Genes: MDA1353591.1 or MDA1353591.1

12. S-Adenosyl-L-methionine:uroporphyrin-III C-methyltransferase, EC 1.3.1.76
   NAD + Precorrin 2 -> Sirohydrochlorin + NADH + 2 H+  (cytosol)

13. S-Adenosyl-L-methionine:uroporphyrin-III C-methyltransferase, EC 4.99.1.4
   Sirohydrochlorin + Fe2+ -> 2 H+ + Siroheme  (cytosol)

14. ATP:cobinamide Cobeta-adenosyltransferase, EC 2.5.1.17
   ATP + H+ + Cobinamide -> Triphosphate + Adenosyl cobinamide  (cytosol)

15. Adenosyl cobinamide kinase, EC 2.7.1.156
   Adenosyl cobinamide + ATP -> Adenosyl cobinamide phosphate + ADP + H+  (cytosol)

16. Adenosyl cobinamide phosphate guanyltransferase, EC 2.7.7.62
   GTP + Adenosyl cobinamide phosphate -> Adenosylcobinamide-GDP + PPi + H+  (cytosol)

17. Adenosylcobalamin 5'-phosphate synthase, EC 2.7.8.26
   alpha-Ribazole + Adenosylcobinamide-GDP -> H+ + GMP + Calomide  (cytosol)

18. Nicotinate-nucleotide:dimethylbenzimidazole phospho-D-ribosyltransferase, EC 2.4.2.21
   Nicotinate ribonucleotide + Dimethylbenzimidazole -> H+ + Niacin + alpha-Ribazole 5'-phosphate  (cytosol)

19. alpha-ribazole 5-phosphate phosphatase, EC 3.1.3.73
   alpha-Ribazole 5'-phosphate + H2O -> alpha-Ribazole + Phosphate  (cytosol)